One subsystem of Lactobacillus paracasei N1115 (Tjmoutinho/Lactobacillus), a genome-scale metabolic model of Lacticaseibacillus paracasei N1115: 11 reactions and 7 genes.
The model file names no subsystems; reactions are grouped by the subsystem or pathway that their identifiers have in BiGG, VMH, KEGG or MetaCyc, so a group may be only a fragment of its pathway.

1. 5-methyltetrahydrofolate:NADP+ oxidoreductase, EC 1.5.1.20
   NADP + 5-Methyltetrahydrofolate ⇌ NADPH + H+ + 5-10-Methylenetetrahydrofolate  (cytosol)
   Genes: 1446494_._3_._peg_._414

2. 5,10-methylenetetrahydrofolate:NADP+ oxidoreductase, EC 1.5.1.5
   NADP + 5-10-Methylenetetrahydrofolate ⇌ NADPH + 5-10-Methenyltetrahydrofolate  (cytosol)
   Genes: 1446494_._3_._peg_._1128 and 1446494_._3_._peg_._1128

3. 5,10-Methenyltetrahydrofolate 5-hydrolase(decyclizing), EC 3.5.4.9
   H2O + 5-10-Methenyltetrahydrofolate ⇌ H+ + 10-Formyltetrahydrofolate  (cytosol)
   Genes: 1446494_._3_._peg_._1313 or (1446494_._3_._peg_._1128 and 1446494_._3_._peg_._1128)

4. Formate:tetrahydrofolate ligase (ADP-forming), EC 6.3.4.3
   ATP + Formate + Tetrahydrofolate ⇌ ADP + Phosphate + 10-Formyltetrahydrofolate  (cytosol)
   Genes: 1446494_._3_._peg_._1313

5. rxn03005, EC 2.1.2.2
   2 H+ + Tetrahydrofolate + N-Formyl-GAR ⇌ H2O + 5-10-Methenyltetrahydrofolate + GAR  (cytosol)
   Genes: 1446494_._3_._peg_._1019

6. S-Aminomethyldihydrolipoylprotein:(6S)-tetrahydrofolate aminomethyltransferase (ammonia-forming), EC 2.1.2.10
   H2O + 5-10-Methenyltetrahydrofolate ⇌ H+ + 5-Formyltetrahydrofolate  (cytosol)
   Genes: 1446494_._3_._peg_._1019

7. 5-Formyltetrahydrofolate:L-glutamate N-formiminotransferase, EC 2.1.2.5
   L-Glutamate + 5-Formyltetrahydrofolate ⇌ H+ + Tetrahydrofolate + N-Formyl-L-glutamate  (cytosol)
   Genes: 1446494_._3_._peg_._1142

8. 5,6,7,8-Tetrahydrofolate:NADP+ oxidoreductase, EC 1.5.1.3
   NADP + Tetrahydrofolate ⇌ NADPH + H+ + Dihydrofolate  (cytosol)
   Genes: 1446494_._3_._peg_._1386

9. Dihydrofolate:NADP+ oxidoreductase, EC 1.5.1.3
   NADP + Dihydrofolate ⇌ NADPH + H+ + Folate  (cytosol)
   Genes: 1446494_._3_._peg_._1386

10. 5-Formyltetrahydrofolate cyclo-ligase (ADP-forming), EC 6.3.3.2
   ATP + 5-Formyltetrahydrofolate → ADP + Phosphate + 5-10-Methenyltetrahydrofolate  (cytosol)
   Genes: 1446494_._3_._peg_._558

11. 5-methyltetrahydrofolate:NAD+ oxidoreductase, EC 1.5.1.20
   NAD + 5-Methyltetrahydrofolate ⇌ NADH + H+ + 5-10-Methylenetetrahydrofolate  (cytosol)
   Genes: 1446494_._3_._peg_._414

Subsystem: One carbon pool by folate